Styrene degradation - Mycobacterium tuberculosis variant bovis BCG Tokyo 172
KEGG pathway mbt00643
Organism: Mycobacterium tuberculosis variant bovis BCG Tokyo 172 (Prokaryotes > Bacteria > Actinomycetota > Mycobacterium)
The steps and any description are KEGG's general ones. This genome's genes are matched to them by orthology.
Class: Metabolism > Xenobiotics biodegradation and metabolism

Reactions:
Acrylamide => Acrylic acid. Acrylic acid + Ammonia <=> Acrylamide + H2O (R05551, EC 3.5.1.4). Catalysed by amidase: amiB2 (JTY_1297), amiA2 (JTY_2371), amiC (JTY_2904), JTY_3194, amiD (JTY_3446).
2-Phenylacetamide => Phenylacetic acid. 2-Phenylacetamide + H2O <=> Phenylacetic acid + Ammonia (R02540, EC 3.5.1.4). Catalysed by amidase: amiB2, amiA2, amiC, JTY_3194, amiD.
